# One carbon pool by folate - Pedobacter sp. D749
KEGG pathway pev00670
Organism: Pedobacter sp. D749 (Prokaryotes > Bacteria > Bacteroidota > Pedobacter)
Genes are placed on KEGG's reference pathway by orthology. The organism may not use every step.
Only part of this genome's gene assignments is listed here.
Class: Metabolism > Metabolism of cofactors and vitamins

Methionine degradation (module M00035, partly present)
1. L-Methionine => S-Adenosyl-L-methionine. Orthophosphate + Diphosphate + S-Adenosyl-L-methionine <=> ATP + L-Methionine + H2O (R00177, EC 2.5.1.6). Catalysed by S-adenosylmethionine synthetase: metK (KYH19_19055).
2. S-Adenosyl-L-methionine => S-Adenosyl-L-homocysteine. Reaction R04858.
3. S-Adenosyl-L-homocysteine => L-Homocysteine. S-Adenosyl-L-homocysteine + H2O <=> Adenosine + L-Homocysteine (R00192, EC 3.13.2.1). Catalysed by adenosylhomocysteinase: ahcY (KYH19_23825).
4. L-Serine + L-Homocysteine => L-Cystathionine. Reaction R01290.

Further reactions
  L-Cystathionine => L-Cysteine. L-Cystathionine + H2O <=> L-Cysteine + Ammonia + 2-Oxobutanoate (R01001, EC 4.4.1.1). Catalysed by cystathionine gamma-lyase: KYH19_06030.
  5-Methyltetrahydrofolate <=> Tetrahydrofolate. 5-Methyltetrahydrofolate + L-Homocysteine <=> Tetrahydrofolate + L-Methionine (R00946, EC 2.1.1.13). Catalysed by 5-methyltetrahydrofolate--homocysteine methyltransferase: metH (KYH19_18260).
  Tetrahydrofolate <=> 5,10-Methylenetetrahydrofolate. [Protein]-S8-aminomethyldihydrolipoyllysine + Tetrahydrofolate <=> Dihydrolipoylprotein + 5,10-Methylenetetrahydrofolate + Ammonia (R04125, EC 2.1.2.10). Catalysed by glycine cleavage system T protein (aminomethyltransferase): gcvT (KYH19_17785).
  5,10-Methylenetetrahydrofolate => 5-Methyltetrahydrofolate. 5-Methyltetrahydrofolate + NAD+ <=> 5,10-Methylenetetrahydrofolate + NADH + H+ (R07168, EC 1.5.1.54). Catalysed by methylenetetrahydrofolate reductase (NADH): metF (KYH19_18255).
  5,10-Methenyltetrahydrofolate => Folinic acid. Folinic acid <=> 5,10-Methenyltetrahydrofolate + H2O (R02300, EC 2.1.2.10). Catalysed by glycine cleavage system T protein (aminomethyltransferase): gcvT.
  10-Formyltetrahydrofolate => Tetrahydrofolate. 10-Formyltetrahydrofolate + H2O <=> Formate + Tetrahydrofolate (R00944, EC 3.5.1.10). Catalysed by formyltetrahydrofolate deformylase: purU (KYH19_20425).
  10-Formyltetrahydrofolate <=> Tetrahydrofolate. 10-Formyltetrahydrofolate + 1-(5'-Phosphoribosyl)-5-amino-4-imidazolecarboxamide <=> Tetrahydrofolate + 1-(5'-Phosphoribosyl)-5-formamido-4-imidazolecarboxamide (R04560, EC 2.1.2.3). Catalysed by phosphoribosylaminoimidazolecarboxamide formyltransferase / IMP cyclohydrolase: purH (KYH19_02490).

Other genes on the map
  gcvP (KYH19_23870): glycine cleavage system P protein (glycine dehydrogenase) [K00281; EC 1.4.4.2]
  lpdA (KYH19_05150): dihydrolipoyl dehydrogenase [K00382; EC 1.8.1.4]
  lpdA (KYH19_17615): dihydrolipoyl dehydrogenase [K00382; EC 1.8.1.4]
  gcvH (KYH19_22575): glycine cleavage system H protein [K02437]

Modules complete in this genome
  Glycine cleavage system (M00621)
